One subsystem of AGORA2 Escherichia coli KTE140, a genome-scale metabolic model of Escherichia coli KTE140, version 2.01: 3 reactions and 5 genes.

1. 3alpha,7alpha,24-trihydroxy-5beta-cholestanoyl-CoA oxidoreductase (NAD)
   25(S)-trihydroxycoprostanoyl-CoA + NAD+ ⇌ 3a,7a-Dihydroxy-5b-24-oxocholestanoyl-CoA + H+ + NADH  (cytosol)
   Genes: A1YQ_RS08905 or A1YQ_RS00685

2. 11-Deoxycorticosterone ketol-isomerase
   11-deoxycorticosterone ⇌ 20-Hydroxy-3-oxopregn-4-en-21-al  (cytosol)
   Genes: A1YQ_RS06020 or WP_000724167.1

3. 20Alpha-Hydroxycholesterol, Hydrogen-Donor:Oxygen Oxidoreductase (17-Alpha-Hydroxylating), EC 1.14.99.9
   20-hydroxycholesterol + H+ + NADPH + O2 → 17Alpha,20Alpha-Dihydroxycholesterol + H2O + NADP+  (cytosol)
   Genes: WP_000105636.1

Genes: A1YQ_RS08905, A1YQ_RS00685, A1YQ_RS06020, WP_000724167.1, WP_000105636.1

Subsystem: Steroid metabolism